One subsystem of A549_ATCC_Zielinski_2017_core (PhysiCelldFBA/dfba_sbml_models), a genome-scale metabolic model of Homo sapiens: 11 reactions.
The model file names no subsystems; reactions are grouped by the subsystem or pathway that their identifiers have in BiGG, VMH, KEGG or MetaCyc, so a group may be only a fragment of its pathway.

- CO2 [cytosol] <=> CO2 [endoplasmic reticulum]. CO2 endoplasmic reticular transport via diffusion, no gene assigned.
- Coenzyme A [cytosol] <=> Coenzyme A [endoplasmic reticulum]. COA transporter, endoplasmic reticulum, no gene assigned.
- Flavin adenine dinucleotide reduced [cytosol] => Flavin adenine dinucleotide reduced [endoplasmic reticulum]. FADH2 transporter, endoplasmic reticulum, no gene assigned.
- Flavin adenine dinucleotide oxidized [endoplasmic reticulum] => Flavin adenine dinucleotide oxidized [cytosol]. FAD transporter, endoplasmic reticulum, no gene assigned.
- Formate [cytosol] <=> Formate [endoplasmic reticulum]. FOR transporter, endoplasmic reticulum, no gene assigned.
- H2O [cytosol] <=> H2O [endoplasmic reticulum]. H2O endoplasmic reticulum transport, no gene assigned.
- H+ [cytosol] <=> H+ [endoplasmic reticulum]. H transporter, endoplasmic reticulum, no gene assigned.
- Nicotinamide adenine dinucleotide phosphate - reduced [cytosol] => Nicotinamide adenine dinucleotide phosphate - reduced [endoplasmic reticulum]. NADPH transporter, endoplasmic reticulum, no gene assigned.
- Nicotinamide adenine dinucleotide phosphate [endoplasmic reticulum] => Nicotinamide adenine dinucleotide phosphate [cytosol]. NADP transporter, endoplasmic reticulum, no gene assigned.
- O2 [cytosol] <=> O2 [endoplasmic reticulum]. O2  transport, endoplasmic reticulum, no gene assigned.
- Diphosphate [cytosol] <=> Diphosphate [endoplasmic reticulum]. Diphosphate transporter, endoplasmic reticulum, no gene assigned.

Subsystem: Transport, Endoplasmic Reticular